1348662.3 (emmamglass/PATHGENN): Exchange and demand reactions
Organism: Corynebacterium argentoratense DSM 44202
42 reactions.

Boundary reactions, extracellular, both ways: L-Proline; Riboflavin; Mn2+; L-Leucine; L-Arginine; L-Isoleucine; Folate; Phosphate; K+; Co2+; L-Tyrosine; Na+; Thyminose; L-Histidine; Cl-; Ca2+; Mg; BIOT; L-Cysteine; L-Lysine; L-Valine; PAN; HYXN; Nicotinamide; Fe2+; Pyridoxol; L-Tryptophan; L-Methionine; L-Alanine; L-Asparagine; L-Aspartate; L-Glutamine; L-Glutamate; Glycine; L-Phenylalanine; L-Serine; L-Threonine; D-Glucose.

Boundary reactions, cytosol, both ways: O2; Nitrate; N2.

Boundary reactions, cytosol, leaves the system: Biomass.